# Secondary Metabolites: Histidine Biosynthesis (SMP0464056)

Organism: Aeromonas hydrophila subsp. hydrophila ATCC 7966
Category: Metabolite Pathway / Metabolic
Propagated by homology from SMP0001000

## Summary
Histidine biosynthesis starts with a product of PRPP biosynthesis pathway, phosphoribosyl pyrophosphate which interacts with a hydrogen ion through an ATP phosphoribosyltransferase resulting in an pyrophosphate and a phosphoribosyl-ATP. The phosphoribosyl-ATP interacts with water through a phosphoribosyl-AMP cyclohydrolase / phosphoribosyl-ATP pyrophosphatase resulting in the release of pyrophosphate, hydrogen ion and a phosphoribosyl-AMP. The same enzyme proceeds to interact with phosphoribosyl-AMP and water resulting in a 1-(5'-Phosphoribosyl)-5-amino-4-imidazolecarboxamide. The product is then isomerized by a N-(5'-phospho-L-ribosyl-formimino)-5-amino-1-(5'-phosphoribosyl)-4-imidazolecarboxamide isomerase resulting in a PhosphoribosylformiminoAICAR-phosphate, which reacts with L-glutamine through an imidazole glycerol phosphate synthase resulting in a L-glutamic acid, hydrogen ion, 5-aminoimidazole-4-carboxamide and a D-erythro-imidazole-glycerol-phosphate. D-erythro-imidazole-glycerol-phosphate reacts with a imidazoleglycerol-phosphate dehydratase / histidinol-phosphatase, dehydrating the compound and resulting in a imidazole acetol-phosphate. Next, imidazole acetol-phosphate reacts with L-glutamic acid through a histidinol-phosphate aminotransferase, releasing oxoglutaric acid and L-histidinol-phosphate. The latter compound interacts with water and a imidazoleglycerol-phosphate dehydratase / histidinol-phosphatase resulting in L-histidinol and phosphate. L-histidinol interacts with a NAD-driven histidinol dehydrogenase resulting in a Histidinal. Histidinal in turn reacts with water in a NAD driven histidinal dehydrogenase resulting in L-Histidine. L-Histidine then represses ATP phosphoribosyltransferase, regulation its own biosynthesis.